One subsystem of allOutput (diCenzo-GC/Rhizobium_review_article), a genome-scale metabolic model of an organism or community that the file does not name: 3 reactions and 4 genes.
The model file names no subsystems; reactions are grouped by the subsystem or pathway that their identifiers have in BiGG, VMH, KEGG or MetaCyc, so a group may be only a fragment of its pathway.

1. Glutamate--cysteine ligase, EC 6.3.2.2
   ATP + L-Glutamate + L-Cysteine -> ADP + Phosphate + H+ + gamma-Glutamylcysteine  (cytosol)
   Genes: smc00825
   Note: PROTEIN_ASSOCIATION:GshA;KEGG_RID:R00894;PROTEIN_CLASS:6.3.2.2;SUPPORT_LEVEL:Experimental;REFERENCES:Harrison et al 2005; This study

2. Glutathione synthase, EC 6.3.2.3
   ATP + Glycine + gamma-Glutamylcysteine -> ADP + Phosphate + GSH + H+  (cytosol)
   Genes: smc00419 or smb21586
   Note: PROTEIN_ASSOCIATION:(GshB1 or GshB2);KEGG_RID:R00497;PROTEIN_CLASS:6.3.2.3;SUPPORT_LEVEL:Experimental but incomplete;REFERENCES:Harrison et al 2005; This study;One study presented experimental evidence that mutation of the chromosomal gshB1 gene prevented glutathionine biosynthesis, consistent with GshB1 being the only functional protein.  However, in this TnSeq study, gshB1 only appeared to be an essential protein in the absence of pSymA and pSymB, consistent with GshB1 and GshB2 both having this activity.

3. Glutathione reductase, EC 1.6.4.2, 1.8.1.7
   NADP + 2 GSH <-> NADPH + H+ + Oxidized glutathione  (cytosol)
   Genes: smc00154
   Note: PROTEIN_ASSOCIATION:Gor;KEGG_RID:R00115;PROTEIN_CLASS:1.8.1.7;SUPPORT_LEVEL:Experimental;REFERENCES:This study

Genes: smc00825, smc00419, smb21586, smc00154

Subsystem: Glutathione metabolism